One subsystem of SRR9222409.asm1 (Gibbons-Lab/2021_microbiome_course_data), a genome-scale metabolic model of an organism or community that the file does not name: 5 reactions and 6 genes.
The model file names no subsystems; reactions are grouped by the subsystem or pathway that their identifiers have in BiGG, VMH, KEGG or MetaCyc, so a group may be only a fragment of its pathway.

reaction | equation | compartment | EC | gene rule | PMID
2-dehydro-3-deoxy-phosphogluconate aldolase | 4 Hydroxy 2 oxoglutarate ⇌ Glyoxylate + Pyruvate | cytosol | 4.1.3.16, 4.1.3.42 | k141_10_48 and k141_23_81 | -
Glyoxylate oxidase | Glyoxylate + H2O + NAD+ → 2 H+ + NADH + Oxalate | cytosol | - | k141_67_60 | -
Serine-glyoxilate aminotransferase | Glyoxylate + L-Serine ⇌ Glycine + Hydroxypyruvate | cytosol | 2.6.1.45 | - | -
Glycolate oxidase | Glycolate + O2 → Glyoxylate + Hydrogen peroxide | cytosol | 1.1.3.15 | k141_102_73 | -
(3R)-3-Hydroxybutanoyl-CoA hydro-lyase | (R)-3-Hydroxybutyryl-CoA ⇌ Crotonoyl-CoA + H2O | cytosol | 4.2.1.55 | k141_24_152 or k141_83_179 | -

Subsystem: Glyoxylate and dicarboxylate metabolism